One subsystem of EMBL GEMs Lachnospiraceae bacterium KH1P17, a genome-scale metabolic model of Lachnospiraceae bacterium KH1P17: 81 reactions and 86 genes.
The model file names no subsystems; reactions are grouped by the subsystem or pathway that their identifiers have in BiGG, VMH, KEGG or MetaCyc, so a group may be only a fragment of its pathway.

reaction | equation | compartment | EC | gene rule | PMID
S-Propane-1,2-diol facilitated transport | (S)-Propane-1,2-diol [extracellular space] <=> (S)-Propane-1,2-diol [cytosol] | several | - | - | -
Lacaldehyde reductase (S-propane-1,2-diol forming) | H+ + L-Lactaldehyde + NADH <=> (S)-Propane-1,2-diol + NAD+ | cytosol | 1.1.1.77 | WP_079483157.1 or WP_079484488.1 | -
3-hydroxycinnamate hydroxylase | 3-hydroxycinnamic acid + H+ + NADH + O2 => 2,3-dihydroxicinnamic acid + H2O + NAD+ | cytosol | 1.14.13.127 | - | -
2,3-dihydroxycinnamate 1,2-dioxygenase | 2,3-dihydroxicinnamic acid + O2 => H+ + 2-hydroxy-6-ketononatrienedioate | cytosol | 1.13.11.16 | - | -
2-hydroxy-6-ketononotrienedioate hydrolase | H2O + 2-hydroxy-6-ketononatrienedioate => Fumarate + H+ + 2-Oxopent-4-enoate | cytosol | 3.7.1.14 | - | -
Arabinose-5-phosphate isomerase | D-Ribulose 5-phosphate <=> D-Arabinose 5-phosphate | cytosol | 5.3.1.13 | WP_079485556.1 | -
Arbutin 6-phosphate glucohydrolase | Arbutin 6-phosphate + H2O => D-Glucose 6-phosphate + Hydroquinone | cytosol | 3.2.1.86 | WP_079482616.1 | -
Phosphoglucomutase | D-Glucose 1-phosphate <=> D-Glucose 6-phosphate | cytosol | 5.4.2.5 | WP_079483771.1 or WP_079486535.1 | -
N-Acetylneuraminate lyase | N-Acetylneuraminate => N-Acetyl-D-mannosamine + Pyruvate | cytosol | 4.1.3.3 | WP_079482705.1 | -
N-acetyl-D-mannosamine kinase | N-Acetyl-D-mannosamine + ATP => N-Acetyl-D-mannosamine 6-phosphate + ADP + H+ | cytosol | 2.7.1.60 | WP_079483067.1 | -
N-acetylmannosamine 6-phosphate epimerase | N-Acetyl-D-mannosamine 6-phosphate <=> N-Acetyl-D-glucosamine 6-phosphate | cytosol | 5.1.3.9 | - | -
Methylisocitrate lyase | Methylisocitrate <=> Pyruvate + Succinate | cytosol | 4.1.3.30 | - | -
Alcohol dehydrogenase (glycerol) | D-Glyceraldehyde + H+ + NADH <=> Glycerol + NAD+ | cytosol | 1.1.1.72 | WP_079484439.1 or (WP_079483452.1 and WP_079484329.1) | -
Glycerol dehydrogenase | Glycerol + NAD+ => Dihydroxyacetone + H+ + NADH | cytosol | 1.1.1.6 | WP_079486685.1 | -
Glycerol kinase | ATP + Glycerol => ADP + Glycerol 3-phosphate + H+ | cytosol | 2.7.1.30 | WP_079485270.1 | -
Glycerol-3-phosphate dehydrogenase (NADP) | Glycerol 3-phosphate + NADP+ <=> Dihydroxyacetone phosphate + H+ + NADPH | cytosol | 1.1.1.94 | WP_079484087.1 | -
L-fuculose 1-phosphate aldolase | L-Fuculose 1-phosphate <=> Dihydroxyacetone phosphate + L-Lactaldehyde | cytosol | 4.1.2.17 | WP_079485127.1 | -
Rhamnulose-1-phosphate aldolase | L-Rhamnulose 1-phosphate <=> Dihydroxyacetone phosphate + L-Lactaldehyde | cytosol | 4.1.2.19 | WP_079482804.1 | -
Tagatose-bisphosphate aldolase | D-Tagatose 1,6-biphosphate <=> Dihydroxyacetone phosphate + Glyceraldehyde 3-phosphate | cytosol | 4.1.2.40 | - | -
Glycerol-3-phosphatase | Glycerol 3-phosphate + H2O => Glycerol + Phosphate | cytosol | 3.1.3.21 | WP_079486010.1 | -
L-fucose isomerase | D Arabinose <=> D-Ribulose | cytosol | 5.3.1.3 | WP_079484192.1 or WP_079484447.1 | -
L-arabinose isomerase | L-Arabinose <=> L-Ribulose | cytosol | 5.3.1.4 | WP_079486802.1 | -
L-ribulokinase (L-ribulose) | ATP + L-Ribulose => ADP + H+ + L-Ribulose 5-phosphate | cytosol | 2.7.1.16 | WP_079484444.1 or WP_079486697.1 | -
L-ribulose-phosphate 4-epimerase | L-Ribulose 5-phosphate <=> D-Xylulose 5-phosphate | cytosol | 5.1.3.4 | WP_079485948.1 | -
6-phospho-beta-glucosidase | H2O + 6pgg c => D-Glucose 6-phosphate + D-Glucose | cytosol | - | WP_079482616.1 | -
Butyraldehyde:ferredoxin oxidoreductase | Butanal + H2O + Ferredoxin (oxidized form 4:2) <=> Butyrate (n-C4:0) + 3 H+ + Ferredoxin (reduced form 4:2) | cytosol | - | - | -
3-methyl-2-oxopentanoate dehydrogenase (ferredoxin) | (S)-3-Methyl-2-oxopentanoate + CoA + Ferredoxin (oxidized form 4:2) <=> CO2 + H+ + 2-Methylbutanoyl-CoA + Ferredoxin (reduced form 4:2) | cytosol | - | - | -
3,5-cyclic-nucleotide phosphodiesterase | H2O + Cyclic diguanosine monophosphate => H+ + 5-Phosphoguanylyl(3->5)guanosine | cytosol | - | WP_079482677.1 or WP_079484605.1 or WP_079485178.1 or WP_079485179.1 or WP_079486376.1 or WP_079486425.1 or WP_079486630.1 or WP_079486749.1 | -
Deoxyribokinase | ATP + Deoxyribose => 2-Deoxy-D-ribose 5-phosphate + ADP + H+ | cytosol | 2.7.1.15 | WP_079484458.1 | -
Deoxyribose-phosphate aldolase | 2-Deoxy-D-ribose 5-phosphate => Acetaldehyde + Glyceraldehyde 3-phosphate | cytosol | 4.1.2.4 | WP_079483267.1 | -
L-fucose isomerase | L-Fucose <=> L-fuculose | cytosol | 5.3.1.3 | WP_079484447.1 | -
L-fuculokinase | ATP + L-fuculose => ADP + L-Fuculose 1-phosphate + H+ | cytosol | 2.7.1.51 | - | -
Beta-fructofuranosidase | H2O + Sucrose 6-phosphate => D-Fructose + D-Glucose 6-phosphate | cytosol | 3.2.1.26 | WP_079482744.1 or WP_079484647.1 or WP_079485881.1 | -
Hexokinase (D-fructose:ATP) | ATP + D-Fructose => ADP + D-Fructose 6-phosphate + H+ | cytosol | 2.7.1.4 | WP_079482694.1 or WP_079486141.1 or WP_079486208.1 | -
D-fructose 6-phosphate phosphatase | D-Fructose 6-phosphate + H2O => D-Fructose + Phosphate | cytosol | - | WP_079486010.1 | -
Mannose-6-phosphate isomerase | D-Mannose 6-phosphate <=> D-Fructose 6-phosphate | cytosol | 5.3.1.8 | WP_079482789.1 or WP_079483487.1 or WP_079485685.1 | -
Fructose-1-phosphate kinase | ATP + D-Fructose 1-phosphate => ADP + D-Fructose 1,6-bisphosphate + H+ | cytosol | 2.7.1.56 | WP_079485145.1 | -
A-galactosidase (melibiose) | H2O + Melibiose => D-Galactose + D-Glucose | cytosol | 3.2.1.22 | WP_079483977.1 or WP_079484610.1 or WP_079485750.1 or WP_079486128.1 | -
Galactokinase | ATP + D-Galactose <=> ADP + Alpha-D-Galactose 1-phosphate + H+ | cytosol | 2.7.1.6 | WP_079482740.1 | -
UDPglucose--hexose-1-phosphate uridylyltransferase | Alpha-D-Galactose 1-phosphate + UDPglucose <=> D-Glucose 1-phosphate + UDPgalactose | cytosol | 2.7.7.12 | - | -
Maltodextrin phosphorylase (maltopentaose) | Maltopentaose + Phosphate <=> D-Glucose 1-phosphate + Maltotetraose | cytosol | 2.4.1.1 | WP_079483187.1 | -
Maltodextrin phosphorylase (maltohexaose) | Maltohexaose + Phosphate <=> D-Glucose 1-phosphate + Maltopentaose | cytosol | 2.4.1.1 | WP_079483187.1 | -
Maltodextrin phosphorylase (maltoheptaose) | Maltoheptaose + Phosphate <=> D-Glucose 1-phosphate + Maltohexaose | cytosol | 2.4.1.1 | WP_079483187.1 | -
Amylomaltase (maltohexaose) | Maltose + Maltohexaose => D-Glucose + Maltoheptaose | cytosol | 2.4.1.25 | WP_079483282.1 | -
Maltodextrin glucosidase (maltoheptaose) | H2O + Maltoheptaose => D-Glucose + Maltohexaose | cytosol | 3.2.1.20 | WP_079484576.1 or WP_079484610.1 or WP_079485351.1 or WP_079486128.1 | -
Maltodextrin glucosidase (maltohexaose) | H2O + Maltohexaose => D-Glucose + Maltopentaose | cytosol | 3.2.1.20 | WP_079484576.1 or WP_079484610.1 or WP_079485351.1 or WP_079486128.1 | -
Amylomaltase (maltopentaose) | Maltose + Maltopentaose => D-Glucose + Maltohexaose | cytosol | 2.4.1.25 | WP_079483282.1 | -
Maltodextrin glucosidase (maltopentaose) | H2O + Maltopentaose => D-Glucose + Maltotetraose | cytosol | 3.2.1.74 | WP_079484576.1 or WP_079484610.1 or WP_079485351.1 or WP_079486128.1 | -
Amylomaltase (maltotetraose) | Maltose + Maltotetraose => D-Glucose + Maltopentaose | cytosol | 2.4.1.25 | WP_079483282.1 | -
Maltodextrin glucosidase (maltotetraose) | H2O + Maltotetraose => D-Glucose + Maltotriose | cytosol | - | WP_079482719.1 or WP_079484576.1 or WP_079484610.1 or WP_079485351.1 or WP_079486128.1 | -
Amylomaltase (maltotriose) | Maltose + Maltotriose => D-Glucose + Maltotetraose | cytosol | 2.4.1.25 | WP_079483282.1 | -
Maltodextrin glucosidase (maltotriose) | H2O + Maltotriose => D-Glucose + Maltose | cytosol | 3.2.1.20 | WP_079482719.1 or WP_079484576.1 or WP_079484610.1 or WP_079485351.1 or WP_079486128.1 | -
Maltose trehalose isomerase | Trehalose <=> Maltose | cytosol | 5.4.99.16 | WP_079484616.1 | -
UDPglucose 4-epimerase | UDPglucose <=> UDPgalactose | cytosol | 5.1.3.2 | WP_079483047.1 or WP_079484886.1 or WP_079485038.1 | -
Galactitol-1-phosphate dehydrogenase | Galactitol 1-phosphate + NAD+ <=> H+ + NADH + D-Tagatose 6-phosphate | cytosol | 1.1.1.251, 1.1.1. | WP_079484442.1 | -
Phosphofructokinase | ATP + D-Tagatose 6-phosphate => ADP + H+ + D-Tagatose 1,6-biphosphate | cytosol | 2.7.1.56 | WP_079484441.1 or WP_079486372.1 | -
4-hydroxy-2-oxopentanoate aldolase | 4-Hydroxy-2-oxopentanoate => Acetaldehyde + Pyruvate | cytosol | 4.1.3.39 | WP_079483544.1 | -
Hydroxypyruvate reductase (NADH) | H+ + Hydroxypyruvate + NADH => (R)-Glycerate + NAD+ | cytosol | 1.1.1.81 | WP_079485314.1 | -
Ketoinositol reductase | Myo-Inositol + NADP+ <=> H+ + NADPH + 2-Inosose | cytosol | - | WP_079485884.1 | -
B-galactosidase | H2O + Lactose => D-Galactose + D-Glucose | cytosol | 3.2.1.23 | WP_079482882.1 | -
Lyxose isomerase | L-Lyxose => L-Xylulose | cytosol | 5.3.1.- | WP_079483762.1 | -
L-xylulokinase | ATP + L-Xylulose => ADP + H+ + L-Xylulose 5-phosphate | cytosol | 2.7.1.53 | WP_079482569.1 | -
L-xylulose 5-phosphate 3-epimerase | L-Xylulose 5-phosphate => L-Ribulose 5-phosphate | cytosol | 5.1.3.22 | WP_079482985.1 or WP_079485948.1 | -
Methylmalonyl-CoA decarboxylase | H+ + (S)-Methylmalonyl-CoA => CO2 + Propanoyl-CoA | cytosol | 4.1.1.9 | - | -
2-methylcitrate synthase | H2O + Oxaloacetate + Propanoyl-CoA => 2-Methylcitrate + CoA + H+ | cytosol | 2.3.3.5 | WP_079486592.1 or WP_079486729.1 | -
Phosphate acetyltransferase | Phosphate + Propanoyl-CoA => CoA + Propanoyl phosphate | cytosol | 2.3.1.8 | WP_079486256.1 | -
Propionate kinase | ADP + Propanoyl phosphate <=> ATP + Propionate (n-C3:0) | cytosol | 2.7.2.15 | WP_079482915.1 | -
Acetate-CoA ligase (ADP-forming) | ATP + CoA + Propionate (n-C3:0) => ADP + Phosphate + Propanoyl-CoA | cytosol | 6.2.1.13 | - | -
2-Oxobutanoate formate lyase | 2-Oxobutanoate + CoA => Formate + Propanoyl-CoA | cytosol | 2.3.1.54 | WP_079485261.1 or (WP_079484310.1 and WP_079484312.1) or (WP_079485090.1 and WP_079485261.1) or (WP_079485124.1 and WP_079485126.1) | -
Phosphoglycolate phosphatase | 2-Phosphoglycolate + H2O => Glycolate + Phosphate | cytosol | 3.1.3.18 | WP_079483771.1 or WP_079484889.1 or WP_079484927.1 or WP_079486478.1 | -
Phosphomannomutase | D-Mannose 1-phosphate <=> D-Mannose 6-phosphate | cytosol | 5.4.2.8 | WP_079484267.1 or WP_079485557.1 | -
Mannose 6-phosphate phosphatase | H2O + D-Mannose 6-phosphate => D-Mannose + Phosphate | cytosol | - | WP_079486010.1 | -
Hexokinase (D-mannose:ATP) | ATP + D-Mannose => ADP + H+ + D-Mannose 6-phosphate | cytosol | 2.7.1.7 | - | -
L-rhamnose isomerase | L-Rhamnose <=> L-Rhamnulose | cytosol | 5.3.1.14 | WP_079483762.1 | -
Rhamnulokinase | ATP + L-Rhamnulose => ADP + H+ + L-Rhamnulose 1-phosphate | cytosol | 2.7.1.5 | WP_079485142.1 | -
Sucrose hydrolyzing enzyme | H2O + Sucrose => D-Fructose + D-Glucose | cytosol | 3.2.1.48 | WP_079482528.1 or WP_079482744.1 or WP_079484576.1 or WP_079484647.1 or WP_079485881.1 | -
Trehalose-6-phosphate hydrolase | H2O + Alpha,alpha'-Trehalose 6-phosphate => D-Glucose 6-phosphate + D-Glucose | cytosol | 3.2.1.93 | WP_079484576.1 | -
Xylose isomerase | D-Xylose <=> D-Xylulose | cytosol | 5.3.1.5 | - | -
Xylulokinase | ATP + D-Xylulose => ADP + H+ + D-Xylulose 5-phosphate | cytosol | 2.7.1.17 | WP_079483036.1 or WP_079486774.1 | -
Ribose 5-phosphate phosphatase | H2O + Alpha-D-Ribose 5-phosphate => Phosphate + D-Ribose | cytosol | - | WP_079486010.1 | -
Ribokinase | ATP + D-Ribose => ADP + H+ + Alpha-D-Ribose 5-phosphate | cytosol | 2.7.1.15 | WP_079484458.1 | -

Subsystem: Alternate Carbon Metabolism